Lactobacillus salivarius DSM 20555 = ATCC 11741 (Tjmoutinho/Lactobacillus): Glycerophospholipid metabolism
Organism: Ligilactobacillus salivarius DSM 20555 = ATCC 11741
10 reactions and 9 genes.
The model file names no subsystems; reactions are grouped by the subsystem or pathway that their identifiers have in BiGG, VMH, KEGG or MetaCyc, so a group may be only a fragment of its pathway.

reaction | equation | compartment | EC | gene rule | PMID
sn-Glycero-3-phosphocholine glycerophosphohydrolase | H2O + Glycerophosphocholine → H+ + Glycerol-3-phosphate + Choline | cytosol | 3.1.4.2, 3.1.4.46 | 1423799_._3_._peg_._1931 or 1423799_._3_._peg_._592 | -
sn-Glycerol-3-phosphate:NADP+ 2-oxidoreductase | NADP + Glycerol-3-phosphate ⇌ NADPH + H+ + Glycerone-phosphate | cytosol | 1.1.1.94 | 1423799_._3_._peg_._648 or 1423799_._3_._peg_._648 | -
sn-Glycerol-3-phosphate:NAD+ 2-oxidoreductase | NAD + Glycerol-3-phosphate ⇌ NADH + H+ + Glycerone-phosphate | cytosol | 1.1.1.8, 1.1.1.94 | 1423799_._3_._peg_._648 or 1423799_._3_._peg_._648 | -
Acyl-CoA:glycerone-phosphate O-acyltransferase | Glycerone-phosphate + Acyl-CoA ⇌ CoA + Acylglycerone phosphate | cytosol | 2.3.1.42 | 1423799_._3_._peg_._1938 or 1423799_._3_._peg_._1946 | -
sn-Glycerol-3-phosphate:(acceptor) 2-oxidoreductase | FAD + H+ + Glycerol-3-phosphate ⇌ Glycerone-phosphate + FADH2 | cytosol | 1.1.5.3, 1.1.99.5 | 1423799_._3_._peg_._1808 | -
sn-Glycero-3-phosphoethanolamine glycerophosphohydrolase | H2O + Glycerophosphoethanolamine ⇌ H+ + Glycerol-3-phosphate + Aminoethanol | cytosol | 3.1.4.2, 3.1.4.46 | 1423799_._3_._peg_._1931 or 1423799_._3_._peg_._592 | -
CTP:sn-glycerol-3-phosphate cytidylyltransferase | CTP + Glycerol-3-phosphate → PPi + CDPglycerol | cytosol | 2.7.7.39 | - | -
ethanolamine ammonia-lyase (acetaldehyde-forming) | Aminoethanol ⇌ NH3 + Acetaldehyde | cytosol | 4.3.1.7 | 1423799_._3_._peg_._1265 | -
ATP:choline phosphotransferase | ATP + Choline ⇌ ADP + H+ + Phosphocholine | cytosol | 2.7.1.32 | 1423799_._3_._peg_._172 | -
CTP:ethanolamine-phosphate cytidylyltransferase | CTP + Phosphoethanolamine ⇌ PPi + CDPethanolamine | cytosol | 2.7.7.14 | 1423799_._3_._peg_._1249 | -

Genes: 1423799_._3_._peg_._1265, 1423799_._3_._peg_._648, 1423799_._3_._peg_._1931, 1423799_._3_._peg_._592, 1423799_._3_._peg_._1249, 1423799_._3_._peg_._172, 1423799_._3_._peg_._1938, 1423799_._3_._peg_._1946, 1423799_._3_._peg_._1808